Model Exported from COBRA Toolbox (hongzhonglu/yeast_GEM_multi_omics_analysis): Alanine, aspartate and glutamate metabolism
Organism: Saccharomyces cerevisiae S288C
13 reactions and 14 genes.

reaction | equation | compartment | EC | gene rule | PMID
1-pyrroline-5-carboxylate dehydrogenase | 1-pyrroline-5-carboxylate + 2 H2O + NAD -> H+ + L-glutamate + NADH | cytoplasm | - | PUT2 | -
L-alanine transaminase | 2-oxoglutarate + L-alanine <-> L-glutamate + pyruvate | cytoplasm | - | ALT1 | -
alanine glyoxylate aminotransferase | glyoxylate + L-alanine -> L-glycine + pyruvate | cytoplasm | - | AGX1 | -
L-Alanine:2-oxoglutarate aminotransferase | 2-oxoglutarate + L-alanine <-> L-glutamate + pyruvate | cytoplasm | - | ALT2 | -
aspartate transaminase | 2-oxoglutarate + L-aspartate <-> L-glutamate + oxaloacetate | cytoplasm | - | AAT2 | -
glutamine synthetase | ammonium + ATP + L-glutamate -> ADP + H+ + L-glutamine + phosphate | cytoplasm | - | GLN1 | -
asparagine synthase (glutamine-hydrolysing) | ATP + H2O + L-aspartate + L-glutamine -> AMP + diphosphate + H+ + L-asparagine + L-glutamate | cytoplasm | - | ASN2 or ASN1 | -
L-asparaginase | H2O + L-asparagine -> ammonium + L-aspartate | cytoplasm | - | ASP1 | -
aspartate transaminase | 2-oxoglutarate + L-aspartate <-> L-glutamate + oxaloacetate | cytoplasm | - | AAT2 | -
Monoamide of a dicarboxylic acid amidohydrolase | H2O + 2-Oxoglutaramate <-> 2-oxoglutarate + ammonium | cytoplasm | - | NIT3 | -
4-aminobutyrate transaminase | 2-oxoglutarate + gamma-aminobutyrate -> L-glutamate + succinic semialdehyde | cytoplasm | - | UGA1 | -
succinate-semialdehyde dehydrogenase (NADP) | H2O + NADP(+) + succinic semialdehyde -> 2 H+ + NADPH + succinate | cytoplasm | - | UGA2 | -
glutamate dehydrogenase (NADP) | 2-oxoglutarate + ammonium + H+ + NADPH -> H2O + L-glutamate + NADP(+) | cytoplasm | - | GDH3 or GDH1 | -

Genes: PUT2, UGA1, AGX1, ASN2, ASN1, AAT2, GDH3, GDH1, GLN1, ALT1, ASP1, UGA2, ALT2, NIT3